Lactobacillus acetotolerans strain UBA5347 (Tjmoutinho/Lactobacillus): Primary bile acid biosynthesis
Organism: Lactobacillus acetotolerans
4 reactions and 1 gene.
The model file names no subsystems; reactions are grouped by the subsystem or pathway that their identifiers have in BiGG, VMH, KEGG or MetaCyc, so a group may be only a fragment of its pathway.

1. chenodeoxycholoyltaurine amidohydrolase, EC 3.5.1.24, 3.5.1.74
   H2O + Taurochenodeoxycholate <=> Taurine + Chenodiol  (cytosol)
   Genes: 1600_._20_._peg_._1180

2. Taurocholate amidohydrolase, EC 3.5.1.24
   H2O + Taurocholate <=> Taurine + Cholate  (cytosol)
   Genes: 1600_._20_._peg_._1180

3. Glycocholate amidohydrolase, EC 3.5.1.24
   H2O + Glycocholate <=> Glycine + Cholate  (cytosol)
   Genes: 1600_._20_._peg_._1180

4. Glycochenodeoxycholate amidohydrolase, EC 3.5.1.24
   H2O + Glycochenodeoxycholate <=> Glycine + Chenodiol  (cytosol)
   Genes: 1600_._20_._peg_._1180